# De Novo Triacylglycerol Biosynthesis TG(22:0/i-24:0/a-25:0) (PW163367)

Organism: Bos taurus
Category: Metabolic
Propagated by homology from PW037716

## Description
A triglyceride (TG, triacylglycerol, TAG, or triacylglyceride) is an ester derived from glycerol and three fatty acids. Triglycerides are the main constituents of body fat in humans and other animals, as well as vegetable fat. They are also present in the blood to enable the bidirectional transference of adipose fat and blood glucose from the liver, and are a major component of human skin oils. (Wikipedia) De novo biosynthesis of triglycerides is also known as the phosphatidic acid pathway, and it is mainly associated with the liver and adipose tissue. All membrane-localized enzymes are coloured dark green in the image. First, dihydroxyacetone phosphate (or glycerone phosphate) from glycolysis is used by the cytosolic enzyme glycerol-3-phosphate dehydrogenase [NAD(+)] to synthesize sn-glycerol 3-phosphate. Second, the mitochondrial outer membrane enzyme glycerol-3-phosphate acyltransferase esterifies an acyl-group to the sn-1 position of sn-glycerol 3-phosphate to form 1-acyl-sn-glycerol 3-phosphate (lysophosphatidic acid or LPA). The next three steps are localized to the endoplasmic reticulum membrane. The enzyme 1-acyl-sn-glycerol-3-phosphate acyltransferase converts LPA into phosphatidic acid (1,2-diacyl-sn-glycerol 3-phosphate) by esterifying an acyl-group to the sn-2 position of the glycerol backbone. Next, magnesium-dependent phosphatidate phosphatase catalyzes the conversion of phosphatidic acid into diacylglycerol. Last, the enzyme diacylglycerol O-acyltransferase synthesizes triacylglycerol from diacylglycerol and a fatty acyl-CoA.

## Reactions among these elements
1. Dihydroxyacetone phosphate + NADH => Glycerol 3-phosphate + NAD; catalyst: Glycerol-3-phosphate dehydrogenase [NAD(+)], cytoplasmic (GPD1)
2. Docosanoyl-CoA + Glycerol 3-phosphate => Coenzyme A + LysoPA(22:0/0:0); catalyst: Glycerol-3-phosphate acyltransferase (GNPAT)
3. LysoPA(22:0/0:0) + Isotetracosanoyl-CoA => Coenzyme A + PA(22:0/i-24:0); catalyst: 1-Acyl-sn-glycerol-3-phosphate acyltransferase (AGPAT1)
4. PA(22:0/i-24:0) + Water => DG(22:0/i-24:0/0:0) + Phosphate; catalyst: Phosphatidate phosphatase
5. DG(22:0/i-24:0/0:0) + Anteisopentacosanoyl-CoA => TG(22:0/i-24:0/a-25:0) + Coenzyme A; catalyst: Diacylglycerol O-acyltransferase

## Proteins
Glycerol-3-phosphate dehydrogenase [NAD(+)], cytoplasmic (GPD1, Q5EA88)

## Metabolites
Anteisopentacosanoyl-CoA; Coenzyme A; DG(22:0/i-24:0/0:0); Dihydroxyacetone phosphate; Docosanoyl-CoA; Glycerol 3-phosphate; Hydrogen Ion; Isotetracosanoyl-CoA; LysoPA(22:0/0:0); NAD; NADH; PA(22:0/i-24:0); Phosphate; TG(22:0/i-24:0/a-25:0); Water